# Ribosome - Bradyrhizobium sp. BWA-3-5
KEGG pathway brab03010
Organism: Bradyrhizobium sp. BWA-3-5 (Prokaryotes > Bacteria > Alphaproteobacteria > Bradyrhizobium)
Derived from the reference map by orthology, which does not show that the pathway is active here.
Only part of this genome's gene assignments is listed here.
Class: Genetic Information Processing > Translation

Genes:
  rplJ (RX331_15350): large subunit ribosomal protein L10 [K02864]
  rplK (RX331_15310): large subunit ribosomal protein L11 [K02867]
  rplN (RX331_15465): large subunit ribosomal protein L14 [K02874]
  rplO (RX331_15510): large subunit ribosomal protein L15 [K02876]
  rplP (RX331_15450): large subunit ribosomal protein L16 [K02878]
  rplR (RX331_15495): large subunit ribosomal protein L18 [K02881]
  rplT (RX331_00650): large subunit ribosomal protein L20 [K02887]
  rplU (RX331_02095): large subunit ribosomal protein L21 [K02888]
  RX331_15425: 50S ribosomal protein L23 [K02892]
  rplX (RX331_15470): large subunit ribosomal protein L24 [K02895]
  RX331_06465: 50S ribosomal protein L25/general stress protein Ctc [K02897]
  rpmA (RX331_02090): large subunit ribosomal protein L27 [K02899]
  rpmB (RX331_36940): large subunit ribosomal protein L28 [K02902]
  rpmC (RX331_15455): large subunit ribosomal protein L29 [K02904]
  rplC (RX331_15415): large subunit ribosomal protein L3 [K02906]
  rpmD (RX331_15505): large subunit ribosomal protein L30 [K02907]
  rpmE (RX331_34790): large subunit ribosomal protein L31 [K02909]
  rpmG (RX331_16600): large subunit ribosomal protein L33 [K02913]
  rpmH (RX331_36110): large subunit ribosomal protein L34 [K02914]
  ykgO (RX331_05955): large subunit ribosomal protein L36 [K02919]
  rplE (RX331_15475): large subunit ribosomal protein L5 [K02931]
  rplL (RX331_15355): large subunit ribosomal protein L7/L12 [K02935]
  rplI (RX331_21660): large subunit ribosomal protein L9 [K02939]
  rpsA (RX331_00470): small subunit ribosomal protein S1 [K02945]
  rpsL (RX331_15390): small subunit ribosomal protein S12 [K02950]
  rpsM (RX331_15525): small subunit ribosomal protein S13 [K02952]
  rpsN (RX331_15480): small subunit ribosomal protein S14 [K02954]
  rpsP (RX331_01770): small subunit ribosomal protein S16 [K02959]
  rpsQ (RX331_15460): small subunit ribosomal protein S17 [K02961]
  rpsR (RX331_21650): small subunit ribosomal protein S18 [K02963]
  rpsS (RX331_15435): small subunit ribosomal protein S19 [K02965]
  rpsU (RX331_34290): small subunit ribosomal protein S21 [K02970]
  rpsC (RX331_15445): small subunit ribosomal protein S3 [K02982]
  rpsD (RX331_14065): small subunit ribosomal protein S4 [K02986]
  rpsE (RX331_15500): small subunit ribosomal protein S5 [K02988]
  rpsF (RX331_21645): small subunit ribosomal protein S6 [K02990]
  rpsG (RX331_15395): small subunit ribosomal protein S7 [K02992]
  rpsH (RX331_15485): small subunit ribosomal protein S8 [K02994]
  rpsI (RX331_17335): small subunit ribosomal protein S9 [K02996]
